One subsystem of Chang2011_MetabolicNetworkReconstruction_ChlamydomonasReinhardtii (WiFuchs/cvmax), a genome-scale metabolic model of Chlamydomonas reinhardtii: 9 reactions and 12 genes.

- 3-Sulfinopyruvate + H2O -> HSO3- + Pyruvate in the chloroplast. 3-sulfinopyruvate hydrolase (spontaneous), chloroplast (EC 3.13.1), no gene assigned.
- 3-Sulfinopyruvate + H2O -> HSO3- + Pyruvate in the mitochondria. 3-sulfinopyruvate hydrolase (spontaneous), mitochondria (EC 3.13.1), no gene assigned.
- O-Acetyl-L-serine + Thiosulfate -> Acetate + H+ + S-Sulfo-L-cysteine in the cytosol. O3-Acetyl-L-serine acetate-lyase (adding hydrogen sulfide), cytosol (EC 2.5.1.47), encoded by CRv4_Au5.s16.g6345.t1 or CRv4_Au5.s16.g6764.t1 or CRv4_Au5.s16.g6764.t2 or CRv4_Au5.s3.g10608.t1 or CRv4_Au5.s8.g14815.t1 or CRv4_Au5.s60.g12367.t1.
- O-Acetyl-L-serine + Thiosulfate -> Acetate + H+ + S-Sulfo-L-cysteine in the chloroplast. O3-Acetyl-L-serine acetate-lyase (adding hydrogen sulfide), chloroplast (EC 2.5.1.47), encoded by CRv4_Au5.s16.g6764.t1 or CRv4_Au5.s16.g6764.t2 or CRv4_Au5.s3.g10608.t1 or CRv4_Au5.s60.g12367.t1.
- O-Acetyl-L-serine + Thiosulfate -> Acetate + H+ + S-Sulfo-L-cysteine in the mitochondria. O3-Acetyl-L-serine acetate-lyase (adding hydrogen sulfide), mitochondria (EC 2.5.1.47), encoded by CRv4_Au5.s16.g6764.t1 or CRv4_Au5.s16.g6764.t2 or CRv4_Au5.s3.g10608.t1 or CRv4_Au5.s8.g14815.t1.
- 2-Oxoglutarate + L-Cysteine <-> L-Glutamate + Mercaptopyruvate in the mitochondria. L-Cysteine:2-oxoglutarate aminotransferase (EC 2.6.1.1, 2.6.1.3), encoded by CRv4_Au5.s2.g8757.t1 or CRv4_Au5.s2.g9246.t1 or CRv4_Au5.s6.g12556.t1.
- L-Cysteine + O-Succinyl-L-homoserine -> L-Cystathionine + H+ + Succinate in the chloroplast. O-Succinyl-L-homoserine succinate-lyase (adding cysteine) (EC 2.5.1.48), encoded by CRv4_Au5.s60.g12367.t1.
- Hydrogen sulfide + O-Succinyl-L-homoserine -> L-Homocysteine + Succinate in the chloroplast. O-succinyl-L-homoserine succinate-lyase (adding hydrogen sulfide) (EC 2.5.1.-, 2.5.1.48), encoded by CRv4_Au5.s60.g12367.t1 or CRv4_Au5.s6.g12661.t1 or CRv4_Au5.s6.g12662.t1 or CRv4_Au5.s6.g12663.t1.
- H2O + O-Succinyl-L-homoserine -> 2-Oxobutanoate + H+ + Ammonium + Succinate in the chloroplast. O-Succinyl-L-homoserine succinate-lyase (deaminating;2-oxobutanoate-forming) (EC 2.5.1.48, 4.2.99.9, 4.3.1), encoded by CRv4_Au5.s60.g12367.t1.

Genes: CRv4_Au5.s16.g6345.t1, CRv4_Au5.s16.g6764.t1, CRv4_Au5.s16.g6764.t2, CRv4_Au5.s3.g10608.t1, CRv4_Au5.s8.g14815.t1, CRv4_Au5.s60.g12367.t1, CRv4_Au5.s2.g8757.t1, CRv4_Au5.s2.g9246.t1, CRv4_Au5.s6.g12556.t1, CRv4_Au5.s6.g12661.t1, CRv4_Au5.s6.g12662.t1, CRv4_Au5.s6.g12663.t1

Subsystem: Cysteine and methionine metabolism